A KEGG organism pathway
Organism: Corynebacterium glutamicum K051 (Prokaryotes > Bacteria > Actinomycetota > Corynebacterium) (part 2 of 6)
Derived from the reference map by orthology, which does not show that the pathway is active here.

[Reaction sequence 10 (genes listed for only part of it)]
1. L-Aspartate <=> 4-Phospho-L-aspartate. Reaction R00480 (LysC), as in step 1 of reaction sequence 9.
2. 4-Phospho-L-aspartate <=> L-Aspartate 4-semialdehyde. Reaction R02291 (Asd), as in step 2 of reaction sequence 9.
3. L-Aspartate 4-semialdehyde <=> L-Homoserine. L-Homoserine + NAD+ <=> L-Aspartate 4-semialdehyde + NADH + H+ (R01773, EC 1.1.1.3). Catalysed by homoserine dehydrogenase: Hom (WA5_1136). Alternatively: L-Homoserine + NADP+ <=> L-Aspartate 4-semialdehyde + NADPH + H+ (R01775, EC 1.1.1.3). Catalysed by homoserine dehydrogenase: Hom.
4. L-Homoserine <=> O-Succinyl-L-homoserine. Succinyl-CoA + L-Homoserine <=> CoA + O-Succinyl-L-homoserine (R01777, EC 2.3.1.46). Catalysed by homoserine O-acetyltransferase/O-succinyltransferase: MetX (WA5_0624), WA5_0805.
5. O-Succinyl-L-homoserine <=> L-Cystathionine. O-Succinyl-L-homoserine + L-Cysteine <=> L-Cystathionine + Succinate (R03260, EC 2.5.1.48). Catalysed by cystathionine gamma-synthase: MetB (WA5_2360), WA5_2688.
6. From the product of step 3: L-Homoserine <=> O-Phospho-L-homoserine. ATP + L-Homoserine <=> ADP + O-Phospho-L-homoserine (R01771, EC 2.7.1.39). Catalysed by homoserine kinase: ThrB (WA5_1137).
7. O-Phospho-L-homoserine <=> L-Cystathionine. Reaction R13363. No gene is listed for this step.
8. L-Cystathionine <=> L-Homocysteine. L-Cystathionine + H2O <=> L-Homocysteine + Ammonia + Pyruvate (R01286, EC 4.4.1.13). Catalysed by cysteine-S-conjugate beta-lyase: AecD (WA5_2227).
9. L-Homocysteine <=> L-Methionine. 5-Methyltetrahydrofolate + L-Homocysteine <=> Tetrahydrofolate + L-Methionine (R00946, EC 2.1.1.13). Catalysed by 5-methyltetrahydrofolate--homocysteine methyltransferase: MetH (WA5_1450). Alternatively: 5-Methyltetrahydropteroyltri-L-glutamate + L-Homocysteine <=> Tetrahydropteroyltri-L-glutamate + L-Methionine (R04405, EC 2.1.1.14). Catalysed by 5-methyltetrahydropteroyltriglutamate--homocysteine methyltransferase: MetE (WA5_1094), WA5_2048.

[Reaction sequence 11]
1. Oxaloacetate <=> Phosphoenolpyruvate. GTP + Oxaloacetate <=> GDP + Phosphoenolpyruvate + CO2 (R00431, EC 4.1.1.32). Catalysed by phosphoenolpyruvate carboxykinase (GTP): Pck (WA5_2765). Alternatively: ITP + Oxaloacetate <=> IDP + Phosphoenolpyruvate + CO2 (R00726, EC 4.1.1.32). Catalysed by phosphoenolpyruvate carboxykinase (GTP): Pck.
2. Phosphoenolpyruvate <=> 2-Phospho-D-glycerate. Reaction R00658 (Eno), as in step 9 of reaction sequence 7.
3. 2-Phospho-D-glycerate <=> 3-Phospho-D-glycerate. Reaction R01518 (GpmA), as in step 8 of reaction sequence 7.
4. 3-Phospho-D-glycerate <=> 3-Phospho-D-glyceroyl phosphate. Reaction R01512 (Pgk), as in step 7 of reaction sequence 7.
5. 3-Phospho-D-glyceroyl phosphate <=> D-Glyceraldehyde 3-phosphate. Reaction R01061 (GapX, Gap), as in step 6 of reaction sequence 7.
6. D-Glyceraldehyde 3-phosphate <=> Glycerone phosphate. Reaction R01015 (Tpi), as in step 5 of reaction sequence 7.
7. Glycerone phosphate + D-Glyceraldehyde 3-phosphate <=> D-Fructose 1,6-bisphosphate. Reaction R01068 (Fda), as in step 4 of reaction sequence 7.
8. D-Fructose 1,6-bisphosphate <=> D-Fructose 6-phosphate. D-Fructose 1,6-bisphosphate + H2O <=> D-Fructose 6-phosphate + Orthophosphate (R00762, EC 3.1.3.11). Catalysed by fructose-1,6-bisphosphatase II: Fbp (WA5_0976).

[Reaction sequence 12]
1. D-Glyceraldehyde 3-phosphate + Pyruvate <=> 1-Deoxy-D-xylulose 5-phosphate. Pyruvate + D-Glyceraldehyde 3-phosphate <=> 1-Deoxy-D-xylulose 5-phosphate + CO2 (R05636, EC 2.2.1.7). Catalysed by 1-deoxy-D-xylulose-5-phosphate synthase: Dxs (WA5_1827).
2. 1-Deoxy-D-xylulose 5-phosphate <=> 2-C-Methyl-D-erythritol 4-phosphate. 2-C-Methyl-D-erythritol 4-phosphate + NADP+ <=> 1-Deoxy-D-xylulose 5-phosphate + NADPH + H+ (R05688, EC 1.1.1.267). Catalysed by 1-deoxy-D-xylulose-5-phosphate reductoisomerase: Dxr (WA5_1940).
3. 2-C-Methyl-D-erythritol 4-phosphate <=> 4-(Cytidine 5'-diphospho)-2-C-methyl-D-erythritol. 2-C-Methyl-D-erythritol 4-phosphate + CTP <=> 4-(Cytidine 5'-diphospho)-2-C-methyl-D-erythritol + Diphosphate (R05633, EC 2.7.7.60). Catalysed by 2-C-methyl-D-erythritol 4-phosphate cytidylyltransferase: IspD (WA5_2570).
4. 4-(Cytidine 5'-diphospho)-2-C-methyl-D-erythritol <=> 2-Phospho-4-(cytidine 5'-diphospho)-2-C-methyl-D-erythritol. 4-(Cytidine 5'-diphospho)-2-C-methyl-D-erythritol + ATP <=> 2-Phospho-4-(cytidine 5'-diphospho)-2-C-methyl-D-erythritol + ADP (R05634, EC 2.7.1.148). Catalysed by 4-diphosphocytidyl-2-C-methyl-D-erythritol kinase: WA5_0874.
5. 2-Phospho-4-(cytidine 5'-diphospho)-2-C-methyl-D-erythritol <=> 2-C-Methyl-D-erythritol 2,4-cyclodiphosphate. 2-Phospho-4-(cytidine 5'-diphospho)-2-C-methyl-D-erythritol <=> 2-C-Methyl-D-erythritol 2,4-cyclodiphosphate + CMP (R05637, EC 4.6.1.12). Catalysed by 2-C-methyl-D-erythritol 2,4-cyclodiphosphate synthase: IspF (WA5_2569).
6. 2-C-Methyl-D-erythritol 2,4-cyclodiphosphate <=> 1-Hydroxy-2-methyl-2-butenyl 4-diphosphate. 2-C-Methyl-D-erythritol 2,4-cyclodiphosphate + 2 Reduced ferredoxin <=> 1-Hydroxy-2-methyl-2-butenyl 4-diphosphate + H2O + 2 Oxidized ferredoxin (R08689, EC 1.17.7.1). Catalysed by (E)-4-hydroxy-3-methylbut-2-enyl-diphosphate synthase: IspG (WA5_1938). Alternatively: 1-Hydroxy-2-methyl-2-butenyl 4-diphosphate + H2O + Oxidized flavodoxin <=> 2-C-Methyl-D-erythritol 2,4-cyclodiphosphate + Reduced flavodoxin (R10859, EC 1.17.7.3). Catalysed by (E)-4-hydroxy-3-methylbut-2-enyl-diphosphate synthase: IspG.
7. 1-Hydroxy-2-methyl-2-butenyl 4-diphosphate <=> Isopentenyl diphosphate. 1-Hydroxy-2-methyl-2-butenyl 4-diphosphate + 2 Reduced ferredoxin + 2 H+ <=> Isopentenyl diphosphate + 2 Oxidized ferredoxin + H2O (R05884, EC 1.17.7.4). Catalysed by 4-hydroxy-3-methylbut-2-en-1-yl diphosphate reductase: IspH (WA5_0982).
8. Isopentenyl diphosphate <=> Dimethylallyl diphosphate (R01123, EC 5.3.3.2). Catalysed by isopentenyl-diphosphate Delta-isomerase: Idi (WA5_2223).

[Reaction sequence 13]
1. L-Glutamyl-tRNA(Glu) <=> (S)-4-Amino-5-oxopentanoate. L-Glutamyl-tRNA(Glu) + NADPH + H+ <=> (S)-4-Amino-5-oxopentanoate + tRNA(Glu) + NADP+ (R04109, EC 1.2.1.70). Catalysed by glutamyl-tRNA reductase: HemA (WA5_0402).
2. (S)-4-Amino-5-oxopentanoate <=> 5-Aminolevulinate. 5-Aminolevulinate <=> (S)-4-Amino-5-oxopentanoate (R02272, EC 5.4.3.8). Catalysed by glutamate-1-semialdehyde 2,1-aminomutase: HemL (WA5_0422).
3. 5-Aminolevulinate <=> Porphobilinogen. 2 5-Aminolevulinate <=> Porphobilinogen + 2 H2O (R00036, EC 4.2.1.24). Catalysed by porphobilinogen synthase: HemB (WA5_0416).
4. Porphobilinogen <=> Hydroxymethylbilane. 4 Porphobilinogen + H2O <=> Hydroxymethylbilane + 4 Ammonia (R00084, EC 2.5.1.61). Catalysed by hydroxymethylbilane synthase: HemC (WA5_0403).
5. Hydroxymethylbilane <=> Uroporphyrinogen III. Hydroxymethylbilane <=> Uroporphyrinogen III + H2O (R03165, EC 4.2.1.75). Catalysed by uroporphyrinogen III methyltransferase / synthase: HemD (WA5_0414).
6. Uroporphyrinogen III <=> Coproporphyrinogen III. Uroporphyrinogen III <=> Coproporphyrinogen III + 4 CO2 (R03197, EC 4.1.1.37). Catalysed by uroporphyrinogen decarboxylase: HemE (WA5_0420).
7. Coproporphyrinogen III <=> Coproporphyrin III. Coproporphyrinogen III + 3 Oxygen <=> Coproporphyrin III + 3 Hydrogen peroxide (R04178, EC 1.3.3.15). Catalysed by protoporphyrinogen/coproporphyrinogen III oxidase: HemY (WA5_0421).
8. Coproporphyrin III <=> Fe-coproporphyrin III. Fe-coproporphyrin III + 2 H+ <=> Coproporphyrin III + Fe2+ (R11329, EC 4.99.1.9). Catalysed by protoporphyrin/coproporphyrin ferrochelatase: HemH (WA5_1479).
9. Fe-coproporphyrin III <=> Heme. Fe-coproporphyrin III + 2 Hydrogen peroxide <=> Heme + 2 CO2 + 4 H2O (R11522, EC 1.3.98.5). Catalysed by hydrogen peroxide-dependent heme synthase: WA5_1824.

[Reaction sequence 14]
1. ADP <=> dADP. dADP + Thioredoxin disulfide + H2O <=> Thioredoxin + ADP (R02017, EC 1.17.4.1). Catalysed by ribonucleoside-diphosphate reductase alpha chain: NrdE (WA5_2443); ribonucleoside-diphosphate reductase beta chain: NrdF (WA5_2438).
2. dADP <=> dATP. ATP + dADP <=> ADP + dATP (R01137, EC 2.7.4.6). Catalysed by nucleoside-diphosphate kinase: Ndk (WA5_2287).
3. New starting compound: GDP <=> dGDP. dGDP + Thioredoxin disulfide + H2O <=> GDP + Thioredoxin (R02019, EC 1.17.4.1). Catalysed by ribonucleoside-diphosphate reductase alpha chain: NrdE; ribonucleoside-diphosphate reductase beta chain: NrdF.
4. dGDP <=> dGTP. ATP + dGDP <=> ADP + dGTP (R01857, EC 2.7.4.6). Catalysed by nucleoside-diphosphate kinase: Ndk.
5. New starting compound: CDP <=> dCDP. dCDP + Thioredoxin disulfide + H2O <=> Thioredoxin + CDP (R02024, EC 1.17.4.1). Catalysed by ribonucleoside-diphosphate reductase alpha chain: NrdE; ribonucleoside-diphosphate reductase beta chain: NrdF.
6. dCDP <=> dCTP. ATP + dCDP <=> ADP + dCTP (R02326, EC 2.7.4.6). Catalysed by nucleoside-diphosphate kinase: Ndk.
7. New starting compound: UDP <=> dUDP. dUDP + Thioredoxin disulfide + H2O <=> Thioredoxin + UDP (R02018, EC 1.17.4.1). Catalysed by ribonucleoside-diphosphate reductase alpha chain: NrdE; ribonucleoside-diphosphate reductase beta chain: NrdF.
8. dUDP <=> dUTP. ATP + dUDP <=> ADP + dUTP (R02331, EC 2.7.4.6). Catalysed by nucleoside-diphosphate kinase: Ndk.

[Reaction sequence 15]
1. Benzoate <=> (1R,6S)-1,6-Dihydroxycyclohexa-2,4-diene-1-carboxylate. Benzoate + NADH + H+ + Oxygen <=> (1R,6S)-1,6-Dihydroxycyclohexa-2,4-diene-1-carboxylate + NAD+ (R05621, EC 1.14.12.10). Catalysed by benzoate/toluate 1,2-dioxygenase subunit alpha: BenA (WA5_2320); benzoate/toluate 1,2-dioxygenase subunit beta: BenB (WA5_2321); benzoate/toluate 1,2-dioxygenase reductase component: BenC (WA5_2322).
2. (1R,6S)-1,6-Dihydroxycyclohexa-2,4-diene-1-carboxylate <=> Catechol. (1R,6S)-1,6-Dihydroxycyclohexa-2,4-diene-1-carboxylate + NAD+ <=> Catechol + NADH + CO2 + H+ (R00813, EC 1.3.1.25). Catalysed by dihydroxycyclohexadiene carboxylate dehydrogenase: BenD (WA5_2323).
3. New starting compound: Toluate <=> cis-1,2-Dihydroxy-4-methylcyclohexa-3,5-diene-1-carboxylate. Toluate + Oxygen + NADH + H+ <=> cis-1,2-Dihydroxy-4-methylcyclohexa-3,5-diene-1-carboxylate + NAD+ (R05290, EC 1.14.12.-). Catalysed by benzoate/toluate 1,2-dioxygenase subunit alpha: BenA; benzoate/toluate 1,2-dioxygenase subunit beta: BenB; benzoate/toluate 1,2-dioxygenase reductase component: BenC.
4. cis-1,2-Dihydroxy-4-methylcyclohexa-3,5-diene-1-carboxylate <=> 4-Methylcatechol. cis-1,2-Dihydroxy-4-methylcyclohexa-3,5-diene-1-carboxylate + NAD+ <=> 4-Methylcatechol + CO2 + NADH + H+ (R05292, EC 1.3.1.67). Catalysed by dihydroxycyclohexadiene carboxylate dehydrogenase: BenD.
5. New starting compound: o-Toluate <=> 1,2-Dihydroxy-6-methylcyclohexa-3,5-dienecarboxylate. o-Toluate + Oxygen + NADH + H+ <=> 1,2-Dihydroxy-6-methylcyclohexa-3,5-dienecarboxylate + NAD+ (R05428, EC 1.14.12.-). Catalysed by benzoate/toluate 1,2-dioxygenase subunit alpha: BenA; benzoate/toluate 1,2-dioxygenase subunit beta: BenB; benzoate/toluate 1,2-dioxygenase reductase component: BenC.
6. 1,2-Dihydroxy-6-methylcyclohexa-3,5-dienecarboxylate <=> 2,3-Dihydroxytoluene. 1,2-Dihydroxy-6-methylcyclohexa-3,5-dienecarboxylate + NAD+ <=> 2,3-Dihydroxytoluene + NADH + CO2 + H+ (R05314, EC 1.3.1.68). Catalysed by dihydroxycyclohexadiene carboxylate dehydrogenase: BenD.
7. New starting compound: m-Methylbenzoate <=> 1,6-Dihydroxy-5-methylcyclohexa-2,4-dienecarboxylate. m-Methylbenzoate + NADH + Oxygen + H+ <=> 1,6-Dihydroxy-5-methylcyclohexa-2,4-dienecarboxylate + NAD+ (R05665, EC 1.14.12.-). Catalysed by benzoate/toluate 1,2-dioxygenase subunit alpha: BenA; benzoate/toluate 1,2-dioxygenase subunit beta: BenB; benzoate/toluate 1,2-dioxygenase reductase component: BenC.
8. 1,6-Dihydroxy-5-methylcyclohexa-2,4-dienecarboxylate <=> 2,3-Dihydroxytoluene. 1,6-Dihydroxy-5-methylcyclohexa-2,4-dienecarboxylate + NAD+ <=> 2,3-Dihydroxytoluene + CO2 + NADH + H+ (R05309, EC 1.3.1.-). Catalysed by dihydroxycyclohexadiene carboxylate dehydrogenase: BenD.

[Reaction sequence 16 (genes listed for only part of it)]
1. Oxaloacetate + Propanoyl-CoA <=> 2-Methylcitrate. 2-Methylcitrate + CoA <=> Propanoyl-CoA + Oxaloacetate + H2O (R00931, EC 2.3.3.5). Catalysed by 2-methylcitrate synthase: PrpC2, PrpC1.
2. 2-Methylcitrate <=> 2-Methyl-trans-aconitate. Reaction R11263. No gene is listed for this step.
3. 2-Methyl-trans-aconitate <=> (Z)-But-2-ene-1,2,3-tricarboxylate. Reaction R11264. No gene is listed for this step.
Alternative to steps 2-3: 2-Methylcitrate <=> (Z)-But-2-ene-1,2,3-tricarboxylate. 2-Methylcitrate <=> (Z)-But-2-ene-1,2,3-tricarboxylate + H2O (R04424, EC 4.2.1.79). Catalysed by 2-methylcitrate dehydratase: WA5_0628, PrpD1 (WA5_0664), WA5_2450.
4. (Z)-But-2-ene-1,2,3-tricarboxylate <=> (2S,3R)-3-Hydroxybutane-1,2,3-tricarboxylate. (2S,3R)-3-Hydroxybutane-1,2,3-tricarboxylate <=> (Z)-But-2-ene-1,2,3-tricarboxylate + H2O (R04425, EC 4.2.1.99). Catalysed by aconitate hydratase A / 2-methylisocitrate dehydratase: Acn.
5. (2S,3R)-3-Hydroxybutane-1,2,3-tricarboxylate <=> Succinate. (2S,3R)-3-Hydroxybutane-1,2,3-tricarboxylate <=> Pyruvate + Succinate (R00409, EC 4.1.3.30). Catalysed by isocitrate/methylisocitrate lyase: WA5_0096, AceA (WA5_2248); methylisocitrate lyase: PrpB2 (WA5_0629), PrpB1 (WA5_0665).
6. Succinate <=> Fumarate. Reaction R02164 (SdhA, SdhB, SdhCD), as in step 8 of reaction sequence 2.
7. Fumarate <=> (S)-Malate. Reaction R01082 (FumC), as in step 9 of reaction sequence 2.
8. (S)-Malate <=> Oxaloacetate. Reaction R00342 (Mdh), as in step 10 of reaction sequence 2. Alternatively: Reaction R00361 (Mqo), as in step 10 of reaction sequence 2.

[Reaction sequence 17]
1. Phosphoenolpyruvate + D-Erythrose 4-phosphate <=> 2-Dehydro-3-deoxy-D-arabino-heptonate 7-phosphate. Phosphoenolpyruvate + D-Erythrose 4-phosphate + H2O <=> 2-Dehydro-3-deoxy-D-arabino-heptonate 7-phosphate + Orthophosphate (R01826, EC 2.5.1.54). Catalysed by 3-deoxy-7-phosphoheptulonate synthase: AroF (WA5_0950), AroG (WA5_2098).
2. 2-Dehydro-3-deoxy-D-arabino-heptonate 7-phosphate <=> 3-Dehydroquinate. 2-Dehydro-3-deoxy-D-arabino-heptonate 7-phosphate <=> 3-Dehydroquinate + Orthophosphate (R03083, EC 4.2.3.4). Catalysed by 3-dehydroquinate synthase: AroB (WA5_1559).
3. 3-Dehydroquinate <=> 3-Dehydroshikimate. 3-Dehydroquinate <=> 3-Dehydroshikimate + H2O (R03084, EC 4.2.1.10). Catalysed by 3-dehydroquinate dehydratase II: AroD (WA5_0408).
4. 3-Dehydroshikimate <=> Shikimate. Shikimate + NADP+ <=> 3-Dehydroshikimate + NADPH + H+ (R02413, EC 1.1.1.25). Catalysed by shikimate dehydrogenase: AroE (WA5_1087).
5. Shikimate <=> Shikimate 3-phosphate. ATP + Shikimate <=> ADP + Shikimate 3-phosphate (R02412, EC 2.7.1.71). Catalysed by shikimate kinase: AroK (WA5_1560).
6. Shikimate 3-phosphate <=> 5-O-(1-Carboxyvinyl)-3-phosphoshikimate. Phosphoenolpyruvate + Shikimate 3-phosphate <=> Orthophosphate + 5-O-(1-Carboxyvinyl)-3-phosphoshikimate (R03460, EC 2.5.1.19). Catalysed by 3-phosphoshikimate 1-carboxyvinyltransferase: AroA (WA5_0730).
7. 5-O-(1-Carboxyvinyl)-3-phosphoshikimate <=> Chorismate. 5-O-(1-Carboxyvinyl)-3-phosphoshikimate <=> Chorismate + Orthophosphate (R01714, EC 4.2.3.5). Catalysed by chorismate synthase: AroC (WA5_1561).

[Reaction sequence 18]
1. UDP <=> dUDP. Reaction R02018 (NrdE, NrdF), as in step 7 of reaction sequence 14.
2. dUDP <=> dUTP. Reaction R02331 (Ndk), as in step 8 of reaction sequence 14.
3. dUTP <=> dUMP. dUTP + H2O <=> dUMP + Diphosphate (R02100, EC 3.6.1.23). Catalysed by dUTP diphosphatase: Dut (WA5_1830).
4. dUMP <=> dTMP. dUMP + 5,10-Methylenetetrahydrofolate <=> Dihydrofolate + dTMP (R02101, EC 2.1.1.45). Catalysed by thymidylate synthase: ThyA (WA5_0810). Alternatively: 5,10-Methylenetetrahydrofolate + dUMP + NADPH + H+ <=> Tetrahydrofolate + dTMP + NADP+ (R06613, EC 2.1.1.148). Catalysed by thymidylate synthase (FAD): ThyX (WA5_1897).
5. dTMP <=> dTDP. ATP + dTMP <=> ADP + dTDP (R02094, EC 2.7.4.9). Catalysed by dTMP kinase: Tmk (WA5_0720).
6. dTDP <=> dTTP. ATP + dTDP <=> ADP + dTTP (R02093, EC 2.7.4.6). Catalysed by nucleoside-diphosphate kinase: Ndk.

[Reaction sequence 19]
1. D-Fructose 6-phosphate <=> D-Glucosamine 6-phosphate. L-Glutamine + D-Fructose 6-phosphate <=> L-Glutamate + D-Glucosamine 6-phosphate (R00768, EC 2.6.1.16). Catalysed by glutamine---fructose-6-phosphate transaminase (isomerizing): GlmS (WA5_2191).
2. D-Glucosamine 6-phosphate <=> alpha-D-Glucosamine 1-phosphate. alpha-D-Glucosamine 1-phosphate <=> D-Glucosamine 6-phosphate (R02060, EC 5.4.2.10). Catalysed by phosphoglucosamine mutase: MrsA (WA5_0558).
3. alpha-D-Glucosamine 1-phosphate <=> N-Acetyl-alpha-D-glucosamine 1-phosphate. Acetyl-CoA + alpha-D-Glucosamine 1-phosphate <=> CoA + N-Acetyl-alpha-D-glucosamine 1-phosphate (R05332, EC 2.3.1.157). Catalysed by bifunctional UDP-N-acetylglucosamine pyrophosphorylase / glucosamine-1-phosphate N-acetyltransferase: GlmU (WA5_0906).
4. N-Acetyl-alpha-D-glucosamine 1-phosphate <=> UDP-N-acetyl-alpha-D-glucosamine. UTP + N-Acetyl-alpha-D-glucosamine 1-phosphate <=> Diphosphate + UDP-N-acetyl-alpha-D-glucosamine (R00416, EC 2.7.7.23). Catalysed by bifunctional UDP-N-acetylglucosamine pyrophosphorylase / glucosamine-1-phosphate N-acetyltransferase: GlmU.
5. UDP-N-acetyl-alpha-D-glucosamine <=> UDP-N-acetyl-3-(1-carboxyvinyl)-D-glucosamine. Phosphoenolpyruvate + UDP-N-acetyl-alpha-D-glucosamine <=> UDP-N-acetyl-3-(1-carboxyvinyl)-D-glucosamine + Orthophosphate (R00660, EC 2.5.1.7). Catalysed by UDP-N-acetylglucosamine 1-carboxyvinyltransferase: MurA (WA5_0345), MurA2 (WA5_2470).
6. UDP-N-acetyl-3-(1-carboxyvinyl)-D-glucosamine <=> UDP-N-acetylmuramate. UDP-N-acetylmuramate + NAD+ <=> UDP-N-acetyl-3-(1-carboxyvinyl)-D-glucosamine + NADH + H+ (R03191, EC 1.3.1.98). Catalysed by UDP-N-acetylmuramate dehydrogenase: MurB (WA5_0346), MurB (WA5_0386). Alternatively: UDP-N-acetylmuramate + NADP+ <=> UDP-N-acetyl-3-(1-carboxyvinyl)-D-glucosamine + NADPH + H+ (R03192, EC 1.3.1.98). Catalysed by UDP-N-acetylmuramate dehydrogenase: MurB.

[Reaction sequence 20]
1. Chorismate <=> Anthranilate. Chorismate + Ammonia <=> Anthranilate + Pyruvate + H2O (R00985, EC 4.1.3.27). Catalysed by anthranilate synthase component I: TrpE (WA5_2927); anthranilate synthase component II: TrpG (WA5_2928). Alternatively: Chorismate + L-Glutamine <=> Anthranilate + Pyruvate + L-Glutamate (R00986, EC 4.1.3.27). Catalysed by anthranilate synthase component I: TrpE; anthranilate synthase component II: TrpG.
2. Anthranilate <=> N-(5-Phospho-D-ribosyl)anthranilate. N-(5-Phospho-D-ribosyl)anthranilate + Diphosphate <=> Anthranilate + 5-Phospho-alpha-D-ribose 1-diphosphate (R01073, EC 2.4.2.18). Catalysed by anthranilate phosphoribosyltransferase: TrpD (WA5_2929).
3. N-(5-Phospho-D-ribosyl)anthranilate <=> 1-(2-Carboxyphenylamino)-1-deoxy-D-ribulose 5-phosphate (R03509, EC 5.3.1.24). Catalysed by indole-3-glycerol phosphate synthase / phosphoribosylanthranilate isomerase: TrpCF (WA5_2930); phosphoribosyl isomerase A: HisA.
4. 1-(2-Carboxyphenylamino)-1-deoxy-D-ribulose 5-phosphate <=> Indoleglycerol phosphate. 1-(2-Carboxyphenylamino)-1-deoxy-D-ribulose 5-phosphate <=> Indoleglycerol phosphate + CO2 + H2O (R03508, EC 4.1.1.48). Catalysed by indole-3-glycerol phosphate synthase: WA5_2010; indole-3-glycerol phosphate synthase / phosphoribosylanthranilate isomerase: TrpCF.
5. Indoleglycerol phosphate <=> L-Tryptophan. L-Serine + Indoleglycerol phosphate <=> L-Tryptophan + D-Glyceraldehyde 3-phosphate + H2O (R02722, EC 4.2.1.20). Catalysed by tryptophan synthase alpha chain: TrpA (WA5_2932); tryptophan synthase beta chain: TrpB (WA5_2931).

[Reaction sequence 21]
1. Acetyl-CoA + Oxaloacetate <=> Citrate. Reaction R00351 (GltA, PrpC2, PrpC1), as in step 1 of reaction sequence 2.
2. Citrate <=> cis-Aconitate. Reaction R01325 (Acn), as in step 2 of reaction sequence 2.
3. cis-Aconitate <=> Isocitrate. Reaction R01900 (Acn), as in step 2 of reaction sequence 2.
4. Isocitrate <=> Glyoxylate. Isocitrate <=> Succinate + Glyoxylate (R00479, EC 4.1.3.1). Catalysed by isocitrate/methylisocitrate lyase: WA5_0096, AceA.
5. Acetyl-CoA + Glyoxylate <=> (S)-Malate. (S)-Malate + CoA <=> Acetyl-CoA + H2O + Glyoxylate (R00472, EC 2.3.3.9). Catalysed by malate synthase: AceB (WA5_2247).
6. (S)-Malate <=> Oxaloacetate. Reaction R00342 (Mdh), as in step 10 of reaction sequence 2.

[Reaction sequence 22]
1. Very-long-chain acyl-CoA <=> Very-long-chain alpha-carboxyacyl-CoA. ATP + Very-long-chain acyl-CoA + HCO3- <=> ADP + Orthophosphate + Very-long-chain alpha-carboxyacyl-CoA (R13256, EC 6.4.1.-). Catalysed by acetyl-CoA/propionyl-CoA/long-chain acyl-CoA carboxylase, biotin carboxylase, biotin carboxyl carrier protein: AccBC (WA5_0670); long-chain acyl-CoA carboxylase carboxyl transferase subunit: PccB (WA5_2772); propionyl-CoA/long-chain acyl-CoA carboxylase carboxyl transferase subunit: DtsR2 (WA5_0677), DtsR1 (WA5_0678); acyl-CoA carboxylase epsilon subunit: WA5_0676.
2. New starting compound: Meromycolic acid <=> Meromycoloyl-[acp Pks13]. ATP + Meromycolic acid + Acyl-carrier protein <=> AMP + Diphosphate + Meromycoloyl-[acp Pks13] (R13274, EC 6.2.1.-). Catalysed by fatty acyl-AMP ligase FadD32: FadD2 (WA5_2774).
3. Meromycoloyl-[acp Pks13] + Very-long-chain alpha-carboxyacyl-CoA + alpha,alpha-Trehalose <=> Trehalose mycolic-beta-ketoester. Meromycoloyl-[acp] + Very-long-chain alpha-carboxyacyl-CoA + alpha,alpha-Trehalose <=> Trehalose mycolic-beta-ketoester + CoA + CO2 + Acyl-carrier protein (R13275). Catalysed by polyketide synthase 13: Pks (WA5_2773).
4. Trehalose mycolic-beta-ketoester <=> Trehalose monomycolate. Trehalose monomycolate + NADP+ <=> Trehalose mycolic-beta-ketoester + NADPH + H+ (R13276). Catalysed by mycolic acid reductase: CmrA (WA5_2385).
5. Trehalose monomycolate <=> Trehalose dimycolate. 2 Trehalose monomycolate <=> alpha,alpha-Trehalose + Trehalose dimycolate (R13277, EC 2.3.1.122). Catalysed by diacylglycerol O-acyltransferase / trehalose O-mycolyltransferase / mycolyltransferase Ag85: Cmt2 (WA5_2779).
6. From the product of step 4: Trehalose monomycolate <=> mAGP. Trehalose monomycolate + AGP <=> alpha,alpha-Trehalose + mAGP (R13278, EC 2.3.1.-). Catalysed by diacylglycerol O-acyltransferase / trehalose O-mycolyltransferase / mycolyltransferase Ag85: Cmt2.
7. From the product of step 4: Trehalose monomycolate + D-Glucose <=> Glucose monomycolate. Trehalose monomycolate + D-Glucose <=> alpha,alpha-Trehalose + Glucose monomycolate (R13280, EC 2.3.1.-). Catalysed by diacylglycerol O-acyltransferase / trehalose O-mycolyltransferase / mycolyltransferase Ag85: Cmt2.

[Reaction sequence 23]
1. L-Glutamate <=> N-Acetyl-L-glutamate. Acetyl-CoA + L-Glutamate <=> CoA + N-Acetyl-L-glutamate (R00259, EC 2.3.1.1). Catalysed by glutamate N-acetyltransferase / amino-acid N-acetyltransferase: ArgJ (WA5_1341); N-acetylglutamate synthase: WA5_2644.
2. N-Acetyl-L-glutamate <=> N-Acetyl-L-glutamate 5-phosphate. ATP + N-Acetyl-L-glutamate <=> ADP + N-Acetyl-L-glutamate 5-phosphate (R02649, EC 2.7.2.8). Catalysed by acetylglutamate kinase: ArgB (WA5_1342).
3. N-Acetyl-L-glutamate 5-phosphate <=> N-Acetyl-L-glutamate 5-semialdehyde. N-Acetyl-L-glutamate 5-semialdehyde + Orthophosphate + NADP+ <=> N-Acetyl-L-glutamate 5-phosphate + NADPH + H+ (R03443, EC 1.2.1.38). Catalysed by N-acetyl-gamma-glutamyl-phosphate reductase: ArgC (WA5_1340).
4. N-Acetyl-L-glutamate 5-semialdehyde <=> N-Acetylornithine. N-Acetylornithine + 2-Oxoglutarate <=> N-Acetyl-L-glutamate 5-semialdehyde + L-Glutamate (R02283, EC 2.6.1.11). Catalysed by acetylornithine/N-succinyldiaminopimelate aminotransferase: ArgD.
5. N-Acetylornithine <=> L-Ornithine. N-Acetylornithine + L-Glutamate <=> L-Ornithine + N-Acetyl-L-glutamate (R02282, EC 2.3.1.35). Catalysed by glutamate N-acetyltransferase / amino-acid N-acetyltransferase: ArgJ.

[Reaction sequence 24]
1. IMP <=> Xanthosine 5'-phosphate. IMP + NAD+ + H2O <=> Xanthosine 5'-phosphate + NADH + H+ (R01130, EC 1.1.1.205). Catalysed by IMP dehydrogenase: GuaB2 (WA5_0578), GuaB3 (WA5_0579).
2. Xanthosine 5'-phosphate <=> GMP. ATP + Xanthosine 5'-phosphate + Ammonia <=> AMP + Diphosphate + GMP (R01230, EC 6.3.5.2). Catalysed by GMP synthase (glutamine-hydrolysing): GuaA (WA5_0582), WA5_1484. Alternatively: ATP + Xanthosine 5'-phosphate + L-Glutamine + H2O <=> AMP + Diphosphate + GMP + L-Glutamate (R01231, EC 6.3.5.2). Catalysed by GMP synthase (glutamine-hydrolysing): GuaA, WA5_1484.
3. GMP <=> GDP. ATP + GMP <=> ADP + GDP (R00332, EC 2.7.4.8). Catalysed by guanylate kinase: Gmk (WA5_1544).
4. GDP <=> GTP. ATP + GDP <=> ADP + GTP (R00330, EC 2.7.4.6). Catalysed by nucleoside-diphosphate kinase: Ndk.

[Reaction sequence 25]
1. UMP <=> UDP. ATP + UMP <=> ADP + UDP (R00158, EC 2.7.4.22). Catalysed by uridylate kinase: PyrH (WA5_1948).
2. UDP <=> UTP. ATP + UDP <=> ADP + UTP (R00156, EC 2.7.4.6). Catalysed by nucleoside-diphosphate kinase: Ndk.
3. UTP <=> CTP. ATP + UTP + Ammonia <=> ADP + Orthophosphate + CTP (R00571, EC 6.3.4.2). Catalysed by CTP synthase: PyrG (WA5_1362). Alternatively: ATP + UTP + L-Glutamine + H2O <=> ADP + Orthophosphate + CTP + L-Glutamate (R00573, EC 6.3.4.2). Catalysed by CTP synthase: PyrG.
4. CTP <=> CDP. ATP + CDP <=> ADP + CTP (R00570, EC 2.7.4.6). Catalysed by nucleoside-diphosphate kinase: Ndk.

[Reaction sequence 26]
1. L-Valine <=> 3-Methyl-2-oxobutanoic acid. Reaction R01214 (IlvE), as in step 5 of reaction sequence 6.
2. 3-Methyl-2-oxobutanoic acid <=> 2-Dehydropantoate. 5,10-Methylenetetrahydrofolate + 3-Methyl-2-oxobutanoic acid + H2O <=> Tetrahydrofolate + 2-Dehydropantoate (R01226, EC 2.1.2.11). Catalysed by 3-methyl-2-oxobutanoate hydroxymethyltransferase: PanB (WA5_0113).
3. 2-Dehydropantoate <=> (R)-Pantoate. (R)-Pantoate + NADP+ <=> 2-Dehydropantoate + NADPH + H+ (R02472, EC 1.1.1.169). Catalysed by 2-dehydropantoate 2-reductase: WA5_1044.
4. New starting compound: L-Aspartate <=> beta-Alanine. L-Aspartate <=> beta-Alanine + CO2 (R00489, EC 4.1.1.11). Catalysed by aspartate 1-decarboxylase: PanD (WA5_0133).
5. (R)-Pantoate + beta-Alanine <=> Pantothenate. ATP + (R)-Pantoate + beta-Alanine <=> AMP + Diphosphate + Pantothenate (R02473, EC 6.3.2.1). Catalysed by pantoate--beta-alanine ligase: PanC (WA5_0112), WA5_2595.

[Reaction sequence 27]
1. Pantothenate <=> D-4'-Phosphopantothenate. ATP + Pantothenate <=> ADP + D-4'-Phosphopantothenate (R03018, EC 2.7.1.33). Catalysed by type I pantothenate kinase: CoaA (WA5_0953).
2. D-4'-Phosphopantothenate <=> (R)-4'-Phosphopantothenoyl-L-cysteine. CTP + D-4'-Phosphopantothenate + L-Cysteine <=> CMP + Diphosphate + (R)-4'-Phosphopantothenoyl-L-cysteine (R04231, EC 6.3.2.5). Catalysed by phosphopantothenoylcysteine decarboxylase / phosphopantothenate---cysteine ligase: Dfp (WA5_1542).
3. (R)-4'-Phosphopantothenoyl-L-cysteine <=> Pantetheine 4'-phosphate. (R)-4'-Phosphopantothenoyl-L-cysteine <=> Pantetheine 4'-phosphate + CO2 (R03269, EC 4.1.1.36). Catalysed by phosphopantothenoylcysteine decarboxylase / phosphopantothenate---cysteine ligase: Dfp.
4. Pantetheine 4'-phosphate <=> Dephospho-CoA. ATP + Pantetheine 4'-phosphate <=> Diphosphate + Dephospho-CoA (R03035, EC 2.7.7.3). Catalysed by pantetheine-phosphate adenylyltransferase: CoaD (WA5_1275).
5. Dephospho-CoA <=> CoA. ATP + Dephospho-CoA <=> ADP + CoA (R00130, EC 2.7.1.24). Catalysed by dephospho-CoA kinase: WA5_1306.

[Reaction sequence 28]
1. Decaprenol phosphate + UDP-N-acetyl-D-glucosamine <=> GlcNAc-pyrophosphoryldecaprenol. UDP-N-acetyl-D-glucosamine + Decaprenol phosphate <=> UMP + GlcNAc-pyrophosphoryldecaprenol (R12075, EC 2.7.8.35). Catalysed by UDP-GlcNAc:undecaprenyl-phosphate/decaprenyl-phosphate GlcNAc-1-phosphate transferase: WA5_1156.
2. GlcNAc-pyrophosphoryldecaprenol + dTDP-L-rhamnose <=> Rhamnosyl-N-acetyl-glucosaminyl-decaprenyl diphosphate. dTDP-L-rhamnose + GlcNAc-pyrophosphoryldecaprenol <=> dTDP + Rhamnosyl-N-acetyl-glucosaminyl-decaprenyl diphosphate (R12077, EC 2.4.1.289). Catalysed by N-acetylglucosaminyl-diphospho-decaprenol L-rhamnosyltransferase: WbbL (WA5_0709).
3. Rhamnosyl-N-acetyl-glucosaminyl-decaprenyl diphosphate + UDP-alpha-D-galactofuranose <=> Glycolipid 3. UDP-alpha-D-galactofuranose + Rhamnosyl-N-acetyl-glucosaminyl-decaprenyl diphosphate <=> UDP + Glycolipid 3 (R12078, EC 2.4.1.287). Catalysed by rhamnopyranosyl-N-acetylglucosaminyl-diphospho-decaprenol beta-1,3/1,4-galactofuranosyltransferase: WA5_0195.
4. Glycolipid 3 <=> Glycolipid 4. UDP-alpha-D-galactofuranose + Glycolipid 3 <=> UDP + Glycolipid 4 (R12079, EC 2.4.1.287). Catalysed by rhamnopyranosyl-N-acetylglucosaminyl-diphospho-decaprenol beta-1,3/1,4-galactofuranosyltransferase: WA5_0195.
5. Glycolipid 4 <=> Glycolipid 5. UDP-alpha-D-galactofuranose + Glycolipid 4 <=> UDP + Glycolipid 5 (R12080, EC 2.4.1.288). Catalysed by galactofuranosylgalactofuranosylrhamnosyl-N-acetylglucosaminyl-diphospho-decaprenol beta-1,5/1,6-galactofuranosyltransferase: GlfT (WA5_2783).

[Reaction sequence 29]
1. IMP <=> N6-(1,2-Dicarboxyethyl)-AMP. GTP + IMP + L-Aspartate <=> GDP + Orthophosphate + N6-(1,2-Dicarboxyethyl)-AMP (R01135, EC 6.3.4.4). Catalysed by adenylosuccinate synthase: PurA (WA5_2669).
2. N6-(1,2-Dicarboxyethyl)-AMP <=> AMP. N6-(1,2-Dicarboxyethyl)-AMP <=> Fumarate + AMP (R01083, EC 4.3.2.2). Catalysed by adenylosuccinate lyase: PurB.
3. AMP <=> ADP. ATP + AMP <=> 2 ADP (R00127, EC 2.7.4.3). Catalysed by adenylate kinase: Adk (WA5_0533).
4. ADP <=> ATP. ATP + NDP <=> ADP + Nucleoside triphosphate (R00331, EC 2.7.4.6). Catalysed by nucleoside-diphosphate kinase: Ndk.

[Reaction sequence 30]
1. alpha-D-Glucose <=> alpha-D-Glucose 6-phosphate. Reaction R01786 (Glk, WA5_2558), as in step 1 of reaction sequence 7. Alternatively: Reaction R02189 (PpgK), as in step 1 of reaction sequence 7.
2. alpha-D-Glucose 6-phosphate <=> D-Glucose 1-phosphate. D-Glucose 1-phosphate <=> alpha-D-Glucose 6-phosphate (R00959, EC 5.4.2.2). Catalysed by phosphoglucomutase: Pgm (WA5_2453).
3. D-Glucose 1-phosphate <=> UDP-glucose. UTP + D-Glucose 1-phosphate <=> Diphosphate + UDP-glucose (R00289, EC 2.7.7.9). Catalysed by UTP--glucose-1-phosphate uridylyltransferase: GalU2 (WA5_0356), GalU1 (WA5_0846).

[Reaction sequence 31]
1. Catechol <=> cis,cis-Muconate. Catechol + Oxygen <=> cis,cis-Muconate (R00817, EC 1.13.11.1). Catalysed by catechol 1,2-dioxygenase: CatA (WA5_2319).
2. cis,cis-Muconate <=> (S)-5-Oxo-2,5-dihydrofuran-2-acetate (R06989, EC 5.5.1.1). Catalysed by muconate cycloisomerase: CatB (WA5_2318).
3. (S)-5-Oxo-2,5-dihydrofuran-2-acetate <=> 2-Oxo-2,3-dihydrofuran-5-acetate (R06990, EC 5.3.3.4). Catalysed by muconolactone D-isomerase: CatC (WA5_2317).
4. 2-Oxo-2,3-dihydrofuran-5-acetate <=> 3-Oxoadipate. 2-Oxo-2,3-dihydrofuran-5-acetate + H2O <=> 3-Oxoadipate (R02991, EC 3.1.1.24). Catalysed by 3-oxoadipate enol-lactonase: PcaD (WA5_2310).

The pathway described above: Metabolic pathways - Corynebacterium glutamicum K051
KEGG pathway cgu01100
